gapfilled_cpd00015_c0 (C-CoMP-STC/GEM-mit1002): Inositol phosphate metabolism
Organism: an organism or community that the file does not name
3 reactions and 1 gene.
The model file names no subsystems; reactions are grouped by the subsystem or pathway that their identifiers have in BiGG, VMH, KEGG or MetaCyc, so a group may be only a fragment of its pathway.

1. 1D-myo-Inositol 1-phosphate phosphohydrolase, EC 3.1.3.25
   H2O + Inositol 1-phosphate -> Phosphate + L-Inositol  (cytosol)
   Genes: 2709

2. 1D-myo-Inositol 4-phosphate phosphohydrolase, EC 3.1.3.25
   H2O + Inositol 4-phosphate -> Phosphate + L-Inositol  (cytosol)
   Genes: 2709

3. 3D-(3,5/4)-Trihydroxycyclohexane-1,2-dione acylhydrolase (decyclizing), EC 3.7.1.-, 3.7.1.22
   H+ + 5-Deoxy glucuronic acid -> H2O + DKDI  (cytosol)